Acidaminococcus fermentans DSM 20731 (complicatedZ/CGP): Sphingolipid metabolism
Organism: Acidaminococcus fermentans DSM 20731
17 reactions and 24 genes.
The model file names no subsystems; reactions are grouped by the subsystem or pathway that their identifiers have in BiGG, VMH, KEGG or MetaCyc, so a group may be only a fragment of its pathway.

1. Phosphatidate Phosphatase, EC 3.1.3.4
   ceramide 1-phosphate(2-) + Water => N-acylsphingosine + hydrogenphosphate  (cytosol)
   Genes: WP_042874260.1

2. Sphingomyelin Synthase (Homo Sapiens)
   N-acylsphingosine + Phosphatidylcholine => diglyceride + sphingomyelin betaine  (cytosol)
   Genes: WP_000461657.1
   MetaNetX MNXR104453

3. Sphingomyelin Phosphodiesterase, EC 3.1.4.12
   Water + sphingomyelin betaine => choline phosphate(1-) + N-acylsphingosine + proton  (cytosol)
   Genes: M018_RS0116335 or M018_RS0111325 or M018_RS0116330

4. Ceramide Glucosyltransferase, EC 2.4.1.80
   N-acylsphingosine + UDPglucose => D-glucosyl-N-acylsphingosine + proton + UDP  (cytosol)
   Genes: WP_002924464.1

5. beta-D-Galactosyl-1,4-beta-D-glucosylceramide galactohydrolase
   D-Galactose + D-glucosyl-N-acylsphingosine => beta-D-Galactosyl-1,4-beta-D-glucosylceramide + Water  (cytosol)
   Genes: WP_003828493.1 or BBBR_RS01870 or WP_003830017.1 or WP_032738099.1 or BBBR_RS00050 or BBBR_RS07885 or BBBR_RS08450 or WP_003828306.1 or BBBR_RS02315

6. beta-D-Galactosyl-1,4-beta-D-glucosylceramide galactohydrolase
   beta-D-Galactosyl-1,4-beta-D-glucosylceramide + Water => D-Galactose + D-glucosyl-N-acylsphingosine  (cytosol)
   Genes: WP_003828493.1 or BBBR_RS01870 or WP_003830017.1 or WP_032738099.1 or BBBR_RS00050 or BBBR_RS07885 or BBBR_RS08450 or WP_003828306.1 or BBBR_RS02315

7. beta-D-Galactosyl-1,4-beta-D-glucosylceramide galactohydrolase
   beta D-Galactose + D-glucosyl-N-acylsphingosine => beta-D-Galactosyl-1,4-beta-D-glucosylceramide + Water  (cytosol)
   Genes: BBBR_RS08450 or BBBR_RS02315 or WP_003828306.1 or WP_003828493.1 or WP_003830017.1 or BBBR_RS01870 or WP_032738099.1 or BBBR_RS00050 or BBBR_RS07885

8. beta-D-Galactosyl-1,4-beta-D-glucosylceramide galactohydrolase
   beta-D-Galactosyl-1,4-beta-D-glucosylceramide + Water => beta D-Galactose + D-glucosyl-N-acylsphingosine  (cytosol)
   Genes: BBBR_RS08450 or BBBR_RS02315 or WP_003828306.1 or WP_003828493.1 or WP_003830017.1 or BBBR_RS01870 or WP_032738099.1 or BBBR_RS00050 or BBBR_RS07885

9. Sialidase, Cytosol (Neu2)
   GT1b + Water => N-acetylneuraminate + GD1b  (cytosol)
   Genes: g.29550.CDS.143 or g.29550.CDS.2734 or g.29550.CDS.1957 or g.29550.CDS.3254
   MetaNetX MNXR85310

10. Acylneuraminyl hydrolase
   N-acetylneuraminate + D-galactosyl-N-acylsphingosine + proton => N-Acetylneuraminyl-Galactosylceramide + Water  (cytosol)
   Genes: BBBR_RS07480 or BBBR_RS09740 or WP_003829861.1

11. Acylneuraminyl hydrolase
   N-Acetylneuraminyl-Galactosylceramide + Water => N-acetylneuraminate + D-galactosyl-N-acylsphingosine + proton  (cytosol)
   Genes: BBBR_RS07480 or BBBR_RS09740 or WP_003829861.1

12. Sialidase, Cytosol (Neu2)
   N-acetylneuraminosyl-D-galactosyl-N-acetyl-D-galactosaminyl-(N-acetylneuraminosyl)-D-galactosyl-D-glucosylceramide dianion + Water => N-acetylneuraminate + ganglioside GM1  (cytosol)
   Genes: BBBR_RS07480 or BBBR_RS09740 or WP_003829861.1

13. Serine C-Palmitoyltransferase, EC 2.3.1.50
   proton + Palmitoyl-CoA (n-C16:0CoA) + L-serine => (2S)-1-hydroxy-3-oxooctadecan-2-aminium + Carbon dioxide + Coenzyme A  (cytosol)
   Genes: YP_003613383.1
   KEGG R01281; MetaNetX MNXR104347

14. Phosphatidate Phosphatase, EC 3.1.3.4
   Water + sphingosine 1-phosphate(1-) => hydrogenphosphate + sphingosine(1+)  (cytosol)
   Genes: WP_042874260.1

15. Sphingosine Kinase 2, EC 2.7.1.91
   ATP + sphingosine(1+) => ADP + proton + sphingosine 1-phosphate(1-)  (cytosol)
   Genes: HMPREF8573_RS11525
   MetaNetX MNXR104485

16. 3-Sn-Phosphatidate Phosphohydrolase Sphingolipid Metabolism, EC 3.1.3.4
   Water + (2S,3R)-2-azaniumyl-3-hydroxyoctadecyl phosphate => hydrogenphosphate + sphinganine(1+)  (cytosol)
   Genes: WP_042874260.1

17. Sphingolipid Long Chain Base Kinase (Sphinganine), EC 2.7.1.91
   ATP + sphinganine(1+) => ADP + proton + (2S,3R)-2-azaniumyl-3-hydroxyoctadecyl phosphate  (cytosol)
   Genes: HMPREF8573_RS11525
   KEGG R02976; MetaNetX MNXR104439